One subsystem of Eubacterium_rectale (ChildrenGutMicrobialGEMs), a genome-scale metabolic model of an organism that the file does not name: 3 reactions.

- L-Glutamate <-> D-Glutamate in the cytosol. L-Glutamate racemase (EC 5.1.1.3), no gene assigned.
- ATP + D-Glutamate + UDP-N-acetylmuramoyl-L-alanine -> H+ + ADP + Phosphate + UDP-N-acetylmuramoyl-L-alanyl-D-glutamate in the cytosol. UDP-N-acetylmuramoyl-L-alanine:D-glutamate ligase(ADP-forming) (EC 6.3.2.9), no gene assigned.
- ATP + L-Alanine + UDP-MurNAc -> H+ + ADP + Phosphate + UDP-N-acetylmuramoyl-L-alanine in the cytosol. UDP-N-acetylmuramate:L-alanine ligase (ADP-forming) (EC 6.3.2.8), no gene assigned.

Subsystem: D-Glutamine and D-glutamate metabolism